One subsystem of B_producta (DriesClose/Validation-PaRMMoSaHN), a genome-scale metabolic model of an organism or community that the file does not name: 13 reactions and 15 genes.

1. (S)-malate hydro-lyase (fumarate-forming), EC 4.2.1.2
   L-Malate <=> H2O + Fumarate  (cytosol)
   Genes: OCPOBL_10285

2. fumarate reductase, EC 1.3.5.1
   Fumarate + Menaquinol 8 => Succinate + Menaquinone 8  (cytosol)
   Genes: OCPOBL_18900

3. Succinate:CoA ligase (ADP-forming), EC 6.2.1.5
   ATP + CoA + Succinate <=> Phosphate + ADP + Succinyl-CoA  (cytosol)

4. fumarate reductase complex (i.e. FRD, involved in anaerobic respiration, repressed in aerobic respiration), EC 1.3.5.1
   Succinate + Ubiquinone-8 => Fumarate + Ubiquinol-8  (cytosol)
   Genes: OCPOBL_14035

5. fumarate reductase, EC 1.3.5.1
   Fumarate + 2-Demethylmenaquinol 8 => Succinate + 2-Demethylmenaquinone 8  (cytosol)
   Genes: OCPOBL_18900

6. Succinic dehydrogenase, EC 1.3.5.1
   Succinate + Ubiquinone-6 => Fumarate + Ubiquinol-6  (cytosol)
   Genes: OCPOBL_14035

7. succinate dehydrogenase (menaquinol 7:0 proton), EC 1.3.5.1
   Fumarate [cytosol] + mql7 [extracellular space] <=> Succinate [cytosol] + Menaquinone 7 [extracellular space]
   Genes: OCPOBL_18900

8. succinate dehydrogenase (methylmenaquinol 7: 0proton), EC 1.3.5.1
   Fumarate [cytosol] + methymenaquinol 7 [extracellular space] => Succinate [cytosol] + methylmenaquinone 7 [extracellular space]
   Genes: OCPOBL_18900

9. Itaconate:CoA ligase (ADP-forming), EC 6.2.1.5
   H+ + ATP + CoA + Itaconate <=> Phosphate + ADP + Itaconyl-CoA  (cytosol)

10. Pyruvate:carbon-dioxide ligase (ADP-forming), EC 6.4.1.1
   Pyruvate + ATP + H2CO3 => Phosphate + H+ + ADP + Oxaloacetate  (cytosol)
   Genes: OCPOBL_02505

11. pyruvate ferredoxin oxidoreductase, EC 1.2.7.1, 1.2.7.2
   H+ + CO2 + Acetyl-CoA + 2 Reducedferredoxin <=> Pyruvate + CoA + 2 Oxidizedferredoxin  (cytosol)
   Genes: OCPOBL_25175

12. PDH2, EC 1.2.7.1, 1.2.7.2
   2 H+ + Pyruvate + FMN + CoA => CO2 + Acetyl-CoA + FMNH2  (cytosol)
   Genes: OCPOBL_25175

13. 2-oxobutanoate:ferredoxin 2-oxidoreductase (CoA-propionylating), EC 1.2.7.1, 1.2.7.2
   CoA + 2-Oxobutyrate + 2 Oxidizedferredoxin => H+ + CO2 + Propionyl-CoA + 2 Reducedferredoxin  (cytosol)
   Genes: (OCPOBL_00450 or OCPOBL_19105 or OCPOBL_25175 or OCPOBL_28265) and (OCPOBL_00455 or OCPOBL_19100) and (OCPOBL_03960 or OCPOBL_11025 or OCPOBL_18810 or OCPOBL_26950) and OCPOBL_28275

Genes: OCPOBL_02505, OCPOBL_10285, OCPOBL_25175, OCPOBL_00450, OCPOBL_19105, OCPOBL_28265, OCPOBL_00455, OCPOBL_19100, OCPOBL_03960, OCPOBL_11025, OCPOBL_18810, OCPOBL_26950, OCPOBL_28275, OCPOBL_18900, OCPOBL_14035

Subsystem: incomplete reductive TCA cycle